Pathway: Carbon fixation in photosynthetic organisms - Brucella abortus bv. 2 86/8/59
KEGG pathway babo00710
Organism: Brucella abortus bv. 2 86/8/59 (Prokaryotes > Bacteria > Alphaproteobacteria > Brucella)
Derived from the reference map by orthology, which does not show that the pathway is active here.
Class: Metabolism > Energy metabolism

CAM (Crassulacean acid metabolism), light (module M00169, complete in this genome):
1) (S)-Malate <=> Pyruvate + CO2. (S)-Malate + NADP+ <=> Pyruvate + CO2 + NADPH + H+ (R00216, EC 1.1.1.40). Catalysed by malate dehydrogenase (oxaloacetate-decarboxylating)(NADP+): dme (DK55_1023), DK55_162, DK55_163.
2) Pyruvate => Phosphoenolpyruvate. ATP + Pyruvate + Orthophosphate <=> AMP + Phosphoenolpyruvate + Diphosphate (R00206, EC 2.7.9.1). Catalysed by pyruvate, orthophosphate dikinase: ppdK (DK55_531).

Reductive pentose phosphate cycle (Calvin cycle) (module M00165, partly present):
1) CO2 + D-Ribulose 1,5-bisphosphate => 3-Phospho-D-glycerate. Reaction R00024. No gene is listed for this step.
2) 3-Phospho-D-glycerate => 3-Phospho-D-glyceroyl phosphate. ATP + 3-Phospho-D-glycerate <=> ADP + 3-Phospho-D-glyceroyl phosphate (R01512, EC 2.7.2.3). Catalysed by phosphoglycerate kinase: DK55_1691.
3) 3-Phospho-D-glyceroyl phosphate => D-Glyceraldehyde 3-phosphate. D-Glyceraldehyde 3-phosphate + Orthophosphate + NAD+ <=> 3-Phospho-D-glyceroyl phosphate + NADH + H+ (R01061, EC 1.2.1.12). Catalysed by glyceraldehyde 3-phosphate dehydrogenase (phosphorylating): gap (DK55_1690).
4) D-Glyceraldehyde 3-phosphate <=> Glycerone phosphate (R01015, EC 5.3.1.1). Catalysed by triosephosphate isomerase (TIM): tpiA (DK55_1144).
5) D-Glyceraldehyde 3-phosphate + Glycerone phosphate => D-Fructose 1,6-bisphosphate. D-Fructose 1,6-bisphosphate <=> Glycerone phosphate + D-Glyceraldehyde 3-phosphate (R01068, EC 4.1.2.13). Catalysed by fructose-bisphosphate aldolase, class II: fba (DK55_2355).
6) D-Fructose 1,6-bisphosphate => D-Fructose 6-phosphate. D-Fructose 1,6-bisphosphate + H2O <=> D-Fructose 6-phosphate + Orthophosphate (R00762, EC 3.1.3.11). Catalysed by fructose-1,6-bisphosphatase I: DK55_2354; fructose-1,6-bisphosphatase II / sedoheptulose-1,7-bisphosphatase: glpX (DK55_1268).
7) D-Fructose 6-phosphate + D-Glyceraldehyde 3-phosphate <=> D-Erythrose 4-phosphate + D-Xylulose 5-phosphate (R01067, EC 2.2.1.1). Catalysed by transketolase: tkt (DK55_1689).
8) D-Erythrose 4-phosphate + Glycerone phosphate => Sedoheptulose 1,7-bisphosphate. Sedoheptulose 1,7-bisphosphate <=> Glycerone phosphate + D-Erythrose 4-phosphate (R01829, EC 4.1.2.13). Catalysed by fructose-bisphosphate aldolase, class II: fba.
9) From the product of step 7: D-Erythrose 4-phosphate + D-Fructose 6-phosphate => Sedoheptulose 7-phosphate + D-Glyceraldehyde 3-phosphate. Sedoheptulose 7-phosphate + D-Glyceraldehyde 3-phosphate <=> D-Erythrose 4-phosphate + D-Fructose 6-phosphate (R08575, EC 2.2.1.2). Catalysed by transaldolase: fsa (DK55_1754).
10) From the product of step 8: Sedoheptulose 1,7-bisphosphate => Sedoheptulose 7-phosphate. Sedoheptulose 1,7-bisphosphate + H2O <=> Sedoheptulose 7-phosphate + Orthophosphate (R01845, EC 3.1.3.11, 3.1.3.37). Catalysed by fructose-1,6-bisphosphatase II / sedoheptulose-1,7-bisphosphatase: glpX.
11) Sedoheptulose 7-phosphate + D-Glyceraldehyde 3-phosphate <=> D-Ribose 5-phosphate + D-Xylulose 5-phosphate (R01641, EC 2.2.1.1). Catalysed by transketolase: tkt.
12) D-Ribose 5-phosphate <=> D-Ribulose 5-phosphate (R01056, EC 5.3.1.6). Catalysed by ribose 5-phosphate isomerase A: rpiA (DK55_1015).
13) From the product of step 11: D-Xylulose 5-phosphate => D-Ribulose 5-phosphate. D-Ribulose 5-phosphate <=> D-Xylulose 5-phosphate (R01529, EC 5.1.3.1). Catalysed by ribulose-phosphate 3-epimerase: rpe (DK55_862).
14) D-Ribulose 5-phosphate => D-Ribulose 1,5-bisphosphate. Reaction R01523. No gene is listed for this step.

Further reactions:
  Oxaloacetate => (S)-Malate. (S)-Malate + NAD+ <=> Oxaloacetate + NADH + H+ (R00342, EC 1.1.1.37). Catalysed by malate dehydrogenase: mdh (DK55_1869).
  Oxaloacetate => Phosphoenolpyruvate. ATP + Oxaloacetate <=> ADP + Phosphoenolpyruvate + CO2 (R00341, EC 4.1.1.49). Catalysed by phosphoenolpyruvate carboxykinase (ATP): pckA (DK55_2024).

Modules complete in this genome:
  CAM (Crassulacean acid metabolism), light (M00169)
